AGORA 1.03 Gordonia terrae C-6: Nucleotide salvage pathway
Organism: Gordonia terrae C-6
4 reactions and 6 genes.

reaction | equation | compartment | EC | gene rule | PMID
Adenine Phosphoribosyltransferase | Adenine + 5-Phospho-alpha-D-ribose 1-diphosphate -> AMP + Diphosphate | cytosol | 2.4.2.7, 2.4.2.8 | g.31992.CDS.226 | -
Guanine Phosphoribosyltransferase | Guanine + 5-Phospho-alpha-D-ribose 1-diphosphate -> GMP + Diphosphate | cytosol | 2.4.2.22, 2.4.2.7, 2.4.2.8 | ((g.31992.CDS.121)) or ((g.31992.CDS.1325)) | -
Hypoxanthine Phosphoribosyltransferase (Hypoxanthine) | Hypoxanthine + 5-Phospho-alpha-D-ribose 1-diphosphate -> IMP + Diphosphate | cytosol | 2.4.2.8 | g.31992.CDS.121 | -
uracil phosphoribosyltransferase | 5-Phospho-alpha-D-ribose 1-diphosphate + uracil -> Diphosphate + UMP | cytosol | 2.4.2.9 | (g.31992.CDS.380) and (g.31992.CDS.2711 or g.31992.CDS.380 or g.31992.CDS.1394) | -